Path2Models BMID000000141806: Phenylalanine metabolism
Organism: Parachlamydia acanthamoebae (strain UV7)
8 reactions and 6 genes.
The model assigns no subsystems; reactions are grouped by the KEGG pathway of their KEGG reaction, so a group may be only a fragment of its pathway. Arrows are two-way because the pipeline did not curate directions.

reaction | equation | compartment | EC | gene rule | PMID
Phenethylamine:oxygen oxidoreductase (deaminating) | H2O + dioxygen + phenylethylamine ⇌ NH4(+) + hydrogen peroxide + phenylacetaldehyde | intracellular | 1.4.3.21, 1.4.3.22, 1.4.3.4, 1.4.3.6 | PUV_02260 or PUV_17710 or PUV_21080 | -
L-phenylalanine:NAD+ oxidoreductase (deaminating) | H2O + NAD(+) + L-phenylalanine ⇌ H(+) + NADH(2-) + NH4(+) + keto-phenylpyruvate | intracellular | 1.4.1.20, 1.4.1.9 | PUV_01180 | -
(S)-3-hydroxyacyl-CoA:NAD+ oxidoreductase | H(+) + NADH(2-) + 3-oxoadipyl-CoA(5-) ⇌ 3-hydroxyadipyl-CoA + NAD(+) | intracellular | 1.1.1.157, 1.1.1.35 | PUV_07640 | -
(3S)-3-hydroxyacyl-CoA hydro-lyase | H2O + 2,3-didehydroadipoyl-CoA ⇌ 3-hydroxyadipyl-CoA | intracellular | 4.2.1.17 | PUV_07640 | -
L-Phenylalanine:oxygen oxidoreductase (deaminating) | H2O + dioxygen + L-phenylalanine ⇌ NH4(+) + keto-phenylpyruvate + hydrogen peroxide | intracellular | 1.4.3.2 | PUV_01180 | -
L-Phenylalanine:2-oxoglutarate aminotransferase | 2-oxoglutarate + L-phenylalanine ⇌ keto-phenylpyruvate + L-glutamate | intracellular | 2.6.1.1, 2.6.1.24, 2.6.1.42, 2.6.1.5, 2.6.1.57, 2.6.1.58, 2.6.1.60, 2.6.1.7, 2.6.1.9 | PUV_01180 | -
L-phenylalanine:pyruvate aminotransferase | pyruvate + L-phenylalanine ⇌ keto-phenylpyruvate + L-alanine zwitterion | intracellular | 2.6.1.58 | PUV_01180 | -
Succinyl-CoA:acetyl-CoA C-acyltransferase | CoA + 3-oxoadipyl-CoA(5-) ⇌ acetyl-CoA(4-) + succinyl-CoA(5-) | intracellular | 2.3.1.-, 2.3.1.16, 2.3.1.174 | PUV_07630 | -

Genes: PUV_02260, PUV_17710, PUV_21080, PUV_01180, PUV_07630, PUV_07640